Organism: Saccharomyces cerevisiae S288C
Source: YMDB

Reactions of these enzymes among the pathway's metabolites:
1. PA(14:1(11Z)/14:1(11Z)) + Hydrogen Ion + Cytidine triphosphate => Pyrophosphate + CDP-DG(14:1(11Z)/14:1(11Z)); enzyme: Phosphatidate cytidylyltransferase (CDS1), Phosphatidate cytidylyltransferase, mitochondrial (TAM41)
2. CDP-DG(14:1(11Z)/14:1(11Z)) + Glycerol 3-phosphate => PGP(16:0/16:0) + Hydrogen Ion + Cytidine monophosphate; enzyme: CDP-diacylglycerol--glycerol-3-phosphate 3-phosphatidyltransferase (PGS1)
3. PGP(16:0/16:0) + water => phosphate + PG(16:0/16:0); enzyme: Phosphatidylglycerophosphatase GEP4, mitochondrial (GEP4)
4. PG(16:0/16:0) + CDP-DG(18:0/20:1(11Z)) => Cytidine monophosphate + Hydrogen Ion + CL(14:1(11Z)/14:1(11Z)/18:0/20:1(11Z)); enzyme: Cardiolipin synthase (CRD1)
5. CL(14:1(11Z)/14:1(11Z)/18:0/20:1(11Z)) => 1-MLCL(0:0/16:0/16:0/16:0); enzyme: Cld1p (N1P9W4)
6. 2-MLCL(16:0/16:0/16:0/0:0) => CL(14:1(11Z)/14:1(11Z)/18:0/20:1(11Z)); enzyme: Taz1p (N1NWI7)

Proteins:
Probable 1-acyl-sn-glycerol-3-phosphate acyltransferase (SLC1, YDL052C, P33333); Glycerol-3-phosphate O-acyltransferase 1 (GPT1, YBL011W, P32784); Glycerol-3-phosphate O-acyltransferase 2 (GPT2, YKR067W, P36148); Lysophospholipid acyltransferase (ALE1, YOR175C, Q08548); CDP-diacylglycerol--glycerol-3-phosphate 3-phosphatidyltransferase (PGS1, YCL004W, P25578); Phosphatidate cytidylyltransferase (CDS1, YBR029C, P38221); Cardiolipin synthase (CRD1, YDL142C, Q07560); Lipase 5 (TGL5, YOR081C, Q12043); Lipase 4 (TGL4, YKR089C, P36165); Phosphatidylglycerophosphatase GEP4, mitochondrial (GEP4, YHR100C, P38812); Taz1p (N1NWI7); Cld1p (N1P9W4); Mitochondrial distribution and morphology protein 35 (MDM35, YKL053C-A, O60200); Mitochondrial distribution and morphology protein 10 (MDM10, YAL010C, P18409); Maintenance of mitochondrial morphology protein 1 (MMM1, YLL006W, P41800); Mitochondrial distribution and morphology protein 34 (MDM34, YGL219C, P53083); Phosphatidate cytidylyltransferase, mitochondrial (TAM41, YGR046W, P53230); Protein UPS1, mitochondrial (UPS1, YLR193C, Q05776); Lysophosphatidic acid:oleoyl-CoA acyltransferase 1 (LOA1, YPR139C, Q06508); Mitochondrial distribution and morphology protein 12 (MDM12, YOL009C, Q92328)

Metabolites:
Coenzyme A; Glycerol 3-phosphate; Pyrophosphate; LPA(16:0/0:0); Cytidine triphosphate; Palmityl-CoA; Dihydroxyacetone phosphate; Cytidine monophosphate; NADPH; NADP; hexadec-2-enoyl-CoA; palmitoyl-CoA; hydron; water; phosphate; PA(16:0/16:1(9Z)); CL(14:1(11Z)/14:1(11Z)/18:0/20:1(11Z)); 1-MLCL(0:0/16:0/16:0/16:0); 2-MLCL(16:0/16:0/16:0/0:0); CDP-DG(14:1(11Z)/14:1(11Z)); CDP-DG(18:0/20:1(11Z)); PA(14:1(11Z)/14:1(11Z)); PGP(16:0/16:0); PG(16:0/16:0); Glycerone phosphate

Pathway: Cardiolipin Biosynthesis CL(14:1(11Z)/14:1(11Z)/18:0/20:1(11Z)) (PW009447)